Cardiolipin Biosynthesis CL(a-13:0/i-22:0/i-12:0/i-22:0) (SMP0048601, PW049508)

Organism: Homo sapiens
Category: Disease

Description
Cardiolipin (CL) is an important component of the inner mitochondrial membrane where it constitutes about 20% of the total lipid composition. It is essential for the optimal function of numerous enzymes that are involved in mitochondrial energy metabolism. (Wikipedia) Cardiolipin biosynthesis occurs mainly in the mitochondria, but there also exists an alternative synthesis route for CDP-diacylglycerol that takes place in the endoplasmic reticulum. This second route may supplement this pathway. All membrane-localized enzymes are coloured dark green in the image. First, dihydroxyacetone phosphate (or glycerone phosphate) from glycolysis is used by the cytosolic enzyme glycerol-3-phosphate dehydrogenase [NAD(+)] to synthesize sn-glycerol 3-phosphate. Second, the mitochondrial outer membrane enzyme glycerol-3-phosphate acyltransferase esterifies an acyl-group to the sn-1 position of sn-glycerol 3-phosphate to form 1-acyl-sn-glycerol 3-phosphate (lysophosphatidic acid or LPA). Third, the enzyme 1-acyl-sn-glycerol-3-phosphate acyltransferase converts LPA into phosphatidic acid (PA or 1,2-diacyl-sn-glycerol 3-phosphate) by esterifying an acyl-group to the sn-2 position of the glycerol backbone. PA is then transferred to the inner mitochondrial membrane to continue cardiolipin synthesis. Fourth, magnesium-dependent phosphatidate cytidylyltransferase catalyzes the conversion of PA into CDP-diacylglycerol. Fifth, CDP-diacylglycerol--glycerol-3-phosphate 3-phosphatidyltransferase synthesizes phosphatidylglycerophosphate (PGP). Sixth, phosphatidylglycerophosphatase and protein-tyrosine phosphatase dephosphorylates PGP to form phosphatidylglycerol (PG). Last, cardiolipin synthase catalyzes the synthesis of cardiolipin by transferring a phosphatidyl group from a second CDP-diacylglycerol to PG. It requires a divalent metal cation cofactor. Newly synthesized cardiolipins undergo remodeling, a process carried out by the enzyme tafazzin. A mutated tafazzin gene disrupts this post-synthetic remodeling and causes Barth syndrome (BTHS), an X-linked human disease (PMID: 16973164). BTHS patients seem to lack acyl specificity and consequently, many potential cardiolipin species can exist (PMID: 16226238).

Steps
1. NADH + Dihydroxyacetone phosphate + Hydrogen Ion => NAD + Glycerol 3-phosphate; enzyme: Glycerol-3-phosphate dehydrogenase [NAD(+)], cytoplasmic (GPD1)
2. Anteisotridecanoyl-CoA + Glycerol 3-phosphate => Coenzyme A + LPA(a-13:0/0:0); enzyme: Glycerol-3-phosphate acyltransferase 1, mitochondrial (GPAM)
3. LPA(a-13:0/0:0) + Isodocosanoyl-CoA => Coenzyme A + PA(a-13:0/i-22:0); enzyme: 1-acyl-sn-glycerol-3-phosphate acyltransferase epsilon (AGPAT5)
4. Cytidine triphosphate + PA(a-13:0/i-22:0) => CDP-DG(a-13:0/i-22:0) + Pyrophosphate; enzyme: Phosphatidate cytidylyltransferase 2 (CDS2); EC 2.7.7.41
5. CDP-DG(a-13:0/i-22:0) + Glycerol 3-phosphate => PGP(a-13:0/i-22:0) + Cytidine monophosphate; enzyme: CDP-diacylglycerol--glycerol-3-phosphate 3-phosphatidyltransferase, mitochondrial (PGS1); EC 2.7.8.5
6. PGP(a-13:0/i-22:0) + Water => PG(a-13:0/i-22:0) + Phosphate; enzyme: Phosphatidylglycerophosphatase and protein-tyrosine phosphatase 1 (PTPMT1)
7. CDP-DG(i-12:0/i-22:0) + PG(a-13:0/i-22:0) => Cytidine monophosphate + CL(a-13:0/i-22:0/i-12:0/i-22:0); enzyme: Cardiolipin synthase (CRLS1)

Linked pathways
Glycolysis via Dihydroxyacetone phosphate

Proteins
Phosphatidate cytidylyltransferase 2 (CDS2, O95674); Cardiolipin synthase (CRLS1, Q9UJA2); CDP-diacylglycerol--glycerol-3-phosphate 3-phosphatidyltransferase, mitochondrial (PGS1, Q32NB8); Glycerol-3-phosphate acyltransferase 1, mitochondrial (GPAM, Q9HCL2); Glycerol-3-phosphate dehydrogenase [NAD(+)], cytoplasmic (GPD1, P21695); Phosphatidylglycerophosphatase and protein-tyrosine phosphatase 1 (PTPMT1, Q8WUK0); 1-acyl-sn-glycerol-3-phosphate acyltransferase epsilon (AGPAT5, Q9NUQ2)

Metabolites
Anteisotridecanoyl-CoA; CDP-DG(a-13:0/i-22:0); CDP-DG(i-12:0/i-22:0); CL(a-13:0/i-22:0/i-12:0/i-22:0); Coenzyme A; Cytidine monophosphate; Cytidine triphosphate; Dihydroxyacetone phosphate; Glycerol 3-phosphate; Hydrogen Ion; Isodocosanoyl-CoA; LPA(a-13:0/0:0); NAD; NADH; PA(a-13:0/i-22:0); PG(a-13:0/i-22:0); PGP(a-13:0/i-22:0); Phosphate; Pyrophosphate; Water

References
PMID 16678169, PMID 21173190, PMID 22409430, PMID 18238778, PMID 16460752, PMID 24549054, PMID 7772607, PMID 14702039, PMID 17974005